A KEGG organism pathway
Organism: Geminocystis sp. NIES-3709 (Prokaryotes > Bacteria > Cyanobacteriota > Geminocystis)
Genes are placed on KEGG's reference pathway by orthology. The organism may not use every step.

Reactions
* Hexadecanoic acid <=> Palmitoyl-CoA. ATP + Hexadecanoic acid + CoA <=> AMP + Palmitoyl-CoA + Diphosphate (R01280, EC 6.2.1.3). Catalysed by long-chain-fatty-acid---CoA ligase: GM3709_3305.
* Primary alcohol <=> Aldehyde. Primary alcohol + NAD+ <=> Aldehyde + NADH + H+ (R00623, EC 1.1.1.1). Catalysed by S-(hydroxymethyl)glutathione dehydrogenase / alcohol dehydrogenase: GM3709_62; acetaldehyde dehydrogenase / alcohol dehydrogenase: GM3709_1211.

This pathway is Fatty acid degradation - Geminocystis sp. NIES-3709.
KEGG pathway gen00071
Class: Metabolism > Lipid metabolism

Modules complete in this genome
* beta-Oxidation, acyl-CoA synthesis (M00086)
